Psychrobacter_sp__S7_bc06__testmultiplegenomes_RAST_fbamodel_SEED_model (TheMEMOLab/SalmonMicrobialGenomeAtlas_SMGA): Valine, leucine and isoleucine degradation
Organism: Psychrobacter sp.
11 reactions and 16 genes.
The model file names no subsystems; reactions are grouped by the subsystem or pathway that their identifiers have in BiGG, VMH, KEGG or MetaCyc, so a group may be only a fragment of its pathway.

- NAD + 2-methyl-3-hydroxy-butyryl-CoA ⇌ NADH + H+ + 2-Methylacetoacetyl-CoA in the cytosol_0. (2S,3S)-3-hydroxy-2-methylbutanoyl-CoA:NAD+ oxidoreductase (EC 1.1.1.178, 1.1.1.35), encoded by Psychrobacter_sp._S7_bc06__testmultiplegenomes.RAST.CDS.1581 and (Psychrobacter_sp._S7_bc06__testmultiplegenomes.RAST.CDS.1581 or Psychrobacter_sp._S7_bc06__testmultiplegenomes.RAST.CDS.2393).
- Acetyl-CoA + Propionyl-CoA ⇌ CoA + 2-Methylacetoacetyl-CoA in the cytosol_0. acetyl CoA propanoyl CoA 2 C acetyltransferase (EC 2.3.1.16, 2.3.1.9), encoded by Psychrobacter_sp._S7_bc06__testmultiplegenomes.RAST.CDS.1015 or Psychrobacter_sp._S7_bc06__testmultiplegenomes.RAST.CDS.2392 or Psychrobacter_sp._S7_bc06__testmultiplegenomes.RAST.CDS.301 or Psychrobacter_sp._S7_bc06__testmultiplegenomes.RAST.CDS.1582.
- HMG-CoA ⇌ H2O + 3-Methylglutaconyl-CoA in the cytosol_0. S 3 Hydroxy 3 methylglutaryl CoA hydro lyase trans 3 methylglutaconyl CoA forming (EC 4.2.1.18), encoded by Psychrobacter_sp._S7_bc06__testmultiplegenomes.RAST.CDS.374.
- 2-Oxoglutarate + L-Isoleucine ⇌ L-Glutamate + 3MOP in the cytosol_0. L-Isoleucine:2-oxoglutarate aminotransferase (EC 2.6.1.42), encoded by Psychrobacter_sp._S7_bc06__testmultiplegenomes.RAST.CDS.1150.
- 2-Oxoglutarate + L-Valine ⇌ L-Glutamate + 3-Methyl-2-oxobutanoate in the cytosol_0. L-Valine:2-oxoglutarate aminotransferase (EC 2.6.1.42, 2.6.1.6), encoded by Psychrobacter_sp._S7_bc06__testmultiplegenomes.RAST.CDS.1150.
- 2-Oxoglutarate + L-Leucine ⇌ L-Glutamate + 4MOP in the cytosol_0. L-Leucine:2-oxoglutarate aminotransferase (EC 2.6.1.42, 2.6.1.6, 2.6.1.67), encoded by Psychrobacter_sp._S7_bc06__testmultiplegenomes.RAST.CDS.1150.
- H2O + Methacrylyl-CoA ⇌ (S)-3-Hydroxyisobutyryl-CoA in the cytosol_0. (S)-3-Hydroxyisobutyryl-CoA hydro-lyase (EC 4.2.1.17), encoded by Psychrobacter_sp._S7_bc06__testmultiplegenomes.RAST.CDS.2704 or Psychrobacter_sp._S7_bc06__testmultiplegenomes.RAST.CDS.2393 or Psychrobacter_sp._S7_bc06__testmultiplegenomes.RAST.CDS.962 or Psychrobacter_sp._S7_bc06__testmultiplegenomes.RAST.CDS.428 or Psychrobacter_sp._S7_bc06__testmultiplegenomes.RAST.CDS.1725.
- H2O + (S)-3-Hydroxyisobutyryl-CoA → CoA + H+ + 3-Hydroxyisobutyrate in the cytosol_0. (S)-3-Hydroxyisobutyryl-CoA hydrolase (EC 3.1.2.4), encoded by Psychrobacter_sp._S7_bc06__testmultiplegenomes.RAST.CDS.1471.
- 2-methyl-3-hydroxy-butyryl-CoA ⇌ H2O + Tiglyl-CoA in the cytosol_0. (2S,3S)-3-Hydroxy-2-methylbutanoyl-CoA hydro-liase (EC 4.2.1.17), encoded by Psychrobacter_sp._S7_bc06__testmultiplegenomes.RAST.CDS.1581 or (Psychrobacter_sp._S7_bc06__testmultiplegenomes.RAST.CDS.2704 or Psychrobacter_sp._S7_bc06__testmultiplegenomes.RAST.CDS.2393 or Psychrobacter_sp._S7_bc06__testmultiplegenomes.RAST.CDS.962 or Psychrobacter_sp._S7_bc06__testmultiplegenomes.RAST.CDS.1725 or Psychrobacter_sp._S7_bc06__testmultiplegenomes.RAST.CDS.428).
- FADH2 + Dimethylacryloyl-CoA → FAD + H+ + Isovaleryl-CoA in the cytosol_0. 3-Methylbutanoyl-CoA:(acceptor) 2,3-oxidoreductase (EC 1.3.8.4, 1.3.99.10, 1.3.99.3), encoded by Psychrobacter_sp._S7_bc06__testmultiplegenomes.RAST.CDS.377.
- ATP + H2CO3 + Dimethylacryloyl-CoA → ADP + Phosphate + H+ + 3-Methylglutaconyl-CoA in the cytosol_0. 3-Methylcrotonoyl-CoA:carbon-dioxide ligase (ADP-forming) (EC 6.4.1.4), encoded by Psychrobacter_sp._S7_bc06__testmultiplegenomes.RAST.CDS.375 or Psychrobacter_sp._S7_bc06__testmultiplegenomes.RAST.CDS.373.